Propanoate metabolism in an organism or community that the file does not name
Subsystem of SRR9206083.asm1 (Gibbons-Lab/2021_microbiome_course_data), a genome-scale metabolic model of an organism or community that the file does not name. It holds 4 reactions and 4 genes.
The model file names no subsystems; reactions are grouped by the subsystem or pathway that their identifiers have in BiGG, VMH, KEGG or MetaCyc, so a group may be only a fragment of its pathway.

1. Acetyl-CoA synthase (propionate) (ACS2), EC 6.2.1.17
   ATP + CoA + Propionate (n-C3:0) -> AMP + Propanoyl-CoA + Diphosphate  (cytosol)
   Genes: k141_112_260

2. PACPT_1
   CoA + Propionyladenylate <-> AMP + Propanoyl-CoA  (cytosol)
   Genes: k141_112_260

3. Propionyl-CoA carboxylase (PPCOAC), EC 6.4.1.3
   ATP + Bicarbonate + Propanoyl-CoA -> ADP + H+ + (S)-Methylmalonyl-CoA + Phosphate  (cytosol)
   Genes: k141_108_27 or k141_64_25 or k141_73_60

4. APAT_1
   ATP + Propionate (n-C3:0) <-> Propionyladenylate + Diphosphate  (cytosol)
   Genes: k141_112_260

Genes: k141_112_260, k141_108_27, k141_64_25, k141_73_60